Valine, leucine, and isoleucine metabolism in Streptococcus pneumoniae GA19690
Subsystem of AGORA2 Streptococcus pneumoniae GA19690, a genome-scale metabolic model of Streptococcus pneumoniae GA19690, version 2.01. It holds 22 reactions and 15 genes.

reaction | equation | compartment | EC | gene rule | PMID
DHAD1: dihydroxy-acid dehydratase (2,3-dihydroxy-3-methylbutanoate) | (R)-2,3-Dihydroxy-3-methylbutanoate -> 3-methyl-2-oxobutanoate + H2O | cytosol | 4.2.1.9 | 760800.3.785.peg | -
3MOBS: 3-methyl-2-oxobutanoate synthase | 3-Carboxy-3-hydroxy-4-methylpentanoate + CoA + H+ <-> 3-methyl-2-oxobutanoate + Acetyl-CoA + H2O | cytosol | 2.3.3.13, 4.1.3.12 | 760800.3.1115.peg or 760800.3.1300.peg or 760800.3.1301.peg | -
VALTA: Valine Transaminase | 2-Oxoglutarate + L-valine <-> 3-methyl-2-oxobutanoate + L-glutamate | cytosol | 2.6.1.42, 2.6.1.6 | 760800.3.1109_18.peg or 760800.3.906_18.peg | -
ILETA: Isoleucine Transaminase | 2-Oxoglutarate + L-isoleucine <-> 3-methyl-2-oxopentanoate + L-glutamate | cytosol | 2.6.1.42 | 760800.3.1109_18.peg or 760800.3.906_18.peg | -
OIVD3: 2-oxoisovalerate dehydrogenase (acylating; 3-methyl-2-oxopentanoate) | 3-methyl-2-oxopentanoate + CoA + NAD+ -> 2-methylbutanoyl-CoA(4-) + CO2 + NADH | cytosol | 1.2.1.25 | - | -
LEUTA: Leucine Transaminase | 2-Oxoglutarate + L-leucine <-> 4-methyl-2-oxopentanoate + L-glutamate | cytosol | 2.6.1.42, 2.6.1.6, 2.6.1.67 | 760800.3.1109_18.peg or 760800.3.906_18.peg | -
OIVD1r: 2-oxoisovalerate dehydrogenase (acylating; 4-methyl-2-oxopentaoate) | 4-methyl-2-oxopentanoate + CoA + NAD+ <-> CO2 + Isovaleryl-CoA + NADH | cytosol | 1.2.1.25 | - | -
IPMD2: (2R,3S)-3-methylmalate:NAD+ oxidoreductase | D-erythro-3-Methylmalate + NAD+ -> 2-Oxobutanoate + CO2 + NADH | cytosol | - | 760800.3.1298.peg or 760800.3.1299.peg | -
ACHBPL: (S)-2-Aceto-2-hydroxybutanoate pyruvate-lyase (carboxylating) | 2-Oxobutanoate + Hydroxy ethyl Thiamin diphosphate <-> (S)-2-Aceto-2-hydroxybutanoate + Thiamine diphosphate | cytosol | 2.2.1.6 | 760800.3.399_6.peg or 760800.3.400_7.peg | -
2AHBUTI: (S)-2-Aceto-2-hydroxybutanoate isomerase | (S)-2-Aceto-2-hydroxybutanoate <-> (R)-3-Hydroxy-3-methyl-2-oxopentanoate | cytosol | 1.1.1.86, 5.4.99.3 | SPAR59_RS05050 | -
23DHMPO: (R)-2,3-Dihydroxy-3-methylpentanoate:NADP+ oxidoreductase | (R)-2,3-Dihydroxy-3-methylpentanoate + NADP+ <-> (R)-3-Hydroxy-3-methyl-2-oxopentanoate + H+ + NADPH | cytosol | 1.1.1.86 | SPAR59_RS05050 | -
KARA2: ketol-acid reductoisomerase (2-Acetolactate) | (S)-2-Aceto-2-hydroxybutanoate + H+ + NADPH <-> (R)-2,3-Dihydroxy-3-methylpentanoate + NADP+ | cytosol | 1.1.1.86 | 760800.3.401.peg | -
DHAD2: Dihydroxy-acid dehydratase (2,3-dihydroxy-3-methylpentanoate) | (R)-2,3-Dihydroxy-3-methylpentanoate -> 3-methyl-2-oxopentanoate + H2O | cytosol | 4.2.1.9 | 760800.3.785.peg | -
ACLS_a: pyruvatethiamin diphosphate acetaldehydetransferase | H+ + Pyruvate + Thiamine diphosphate -> CO2 + Hydroxy ethyl Thiamin diphosphate | cytosol | 2.2.1.6 | SPAR59_RS05040 and SPAR59_RS05045 | -
ACLS_b: 2-Acetolactate pyruvate-lyase (carboxylating) | (S)-2-Acetolactate + Thiamine diphosphate <-> Hydroxy ethyl Thiamin diphosphate + Pyruvate | cytosol | 2.2.1.6 | 760800.3.399_6.peg or 760800.3.400_7.peg | -
IPMDr: 3-isopropylmalate dehydrogenase (EC 1.1.1.85) | 3-Carboxy-2-hydroxy-4-methylpentanoate + NAD+ <-> 3-Carboxy-4-methyl-2-oxopentanoate + H+ + NADH | cytosol | 1.1.1.85 | 760800.3.1298.peg or 760800.3.1299.peg | -
OMCDC: 2-Oxo-4-methyl-3-carboxypentanoate decarboxylation | 3-Carboxy-4-methyl-2-oxopentanoate + H+ -> 4-methyl-2-oxopentanoate + CO2 | cytosol | 1.1.1.85 | - | -
IPPMIa: 3-isopropylmalate dehydratase | 3-Carboxy-2-hydroxy-4-methylpentanoate <-> 2-Isopropylmaleate + H2O | cytosol | 4.2.1.33 | 760800.3.1296_16.peg | -
IPPMIb: 2-isopropylmalate hydratase | 2-Isopropylmaleate + H2O <-> 3-Carboxy-3-hydroxy-4-methylpentanoate | cytosol | 4.2.1.33 | 760800.3.1296_16.peg | -
KARA1: ketol-acid reductoisomerase (2,3-dihydroxy-3-methylbutanoate) | (R)-2,3-Dihydroxy-3-methylbutanoate + NADP+ <-> (S)-2-Acetolactate + H+ + NADPH | cytosol | 1.1.1.86 | 760800.3.401.peg | -
ALACI: (S)-2-Acetolactate isomerase | (S)-2-Acetolactate <-> 2-Oxo-3-hydroxyisovalerate | cytosol | 5.4.99.3, 1.1.1.86 | 760800.3.401.peg | -
KARA3: ketol-acid reductoisomerase (2,3-dihydroxy-3-methylbutanoate) | (R)-2,3-Dihydroxy-3-methylbutanoate + NADP+ <-> 2-Oxo-3-hydroxyisovalerate + H+ + NADPH | cytosol | 1.1.1.86 | 760800.3.401.peg | -